AGORA 1.03 Candidatus Nitrososphaera gargensis Ga9.2: Glycolysis/gluconeogenesis
Organism: Candidatus Nitrososphaera gargensis Ga9.2
19 reactions and 27 genes.

1. Acetate:CoA ligase (ADP-forming) (ACCOAL2)
   acetate + ATP + CoA ⇌ Acetyl-CoA + ADP + phosphate  (cytosol)
   Genes: g.238840.CDS.1820

2. Acetyl Coenzyme A Synthetase (ACS), EC 6.2.1.1
   acetate + ATP + CoA → Acetyl-CoA + AMP + Diphosphate  (cytosol)
   Genes: g.238840.CDS.2476 or g.238840.CDS.3172

3. alcohol dehydrogenase (ethanol) (ALCD2x), EC 1.1.1.1, 1.1.1.71
   ethanol + NAD+ ⇌ acetaldehyde + H+ + NADH  (cytosol)
   Genes: (g.238840.CDS.75 or g.238840.CDS.2447 or g.238840.CDS.3065 or g.238840.CDS.788 or g.238840.CDS.2323 or g.238840.CDS.2464 or g.238840.CDS.2280) or (g.238840.CDS.75 or g.238840.CDS.3065 or g.238840.CDS.2447 or g.238840.CDS.788 or g.238840.CDS.2464 or g.238840.CDS.2323 or g.238840.CDS.2280)

4. Enolase (ENO), EC 4.2.1.11
   D-Glycerate 2-phosphate ⇌ H2O + Phosphoenolpyruvate  (cytosol)
   Genes: g.238840.CDS.1248

5. Fructose-Bisphosphate Aldolase (FBA), EC 4.1.2.13
   D-Fructose 1,6-bisphosphate ⇌ Dihydroxyacetone phosphate + Glyceraldehyde 3-phosphate  (cytosol)
   Genes: unknown gene

6. Triose-Phosphate Isomerase (TPI), EC 5.3.1.1
   Dihydroxyacetone phosphate ⇌ Glyceraldehyde 3-phosphate  (cytosol)
   Genes: g.238840.CDS.594

7. Glyceraldehyde-3-Phosphate Dehydrogenase (GAPD), EC 1.2.1.12, 1.2.1.59
   Glyceraldehyde 3-phosphate + NAD+ + phosphate ⇌ 3-Phospho-D-glyceroyl phosphate + H+ + NADH  (cytosol)
   Genes: g.238840.CDS.1152

8. Acylphosphatase (ACYP), EC 3.6.1.7
   3-Phospho-D-glyceroyl phosphate + H2O → 3-Phospho-D-glycerate + H+ + phosphate  (cytosol)
   Genes: g.238840.CDS.3117 or g.238840.CDS.575

9. Phosphoglycerate Kinase (PGK), EC 2.7.2.3
   3-Phospho-D-glycerate + ATP ⇌ 3-Phospho-D-glyceroyl phosphate + ADP  (cytosol)
   Genes: g.238840.CDS.1602

10. Diphosphoglyceromutase (DPGM), EC 5.4.2.4
   3-Phospho-D-glyceroyl phosphate ⇌ 2,3-bisphosphonato-D-glycerate(5-) + H+  (cytosol)
   Genes: g.238840.CDS.834 or g.238840.CDS.2390 or g.238840.CDS.1461

11. D-Glyceraldehyde-3-phosphate:NADP+ oxidoreductase(phosphorylating) (GAPD_NADP)
   Glyceraldehyde 3-phosphate + NADP+ + phosphate ⇌ 3-Phospho-D-glyceroyl phosphate + H+ + NADPH  (cytosol)
   Genes: g.238840.CDS.1152 or g.238840.CDS.2394

12. Phosphoglycerate Mutase (PGM), EC 5.4.2.1, 5.4.2.11, 5.4.2.12
   D-Glycerate 2-phosphate ⇌ 3-Phospho-D-glycerate  (cytosol)
   Genes: g.238840.CDS.1801

13. Fructose-Bisphosphatase (FBP), EC 3.1.3.11
   D-Fructose 1,6-bisphosphate + H2O → D-Fructose 6-phosphate + phosphate  (cytosol)
   Genes: g.238840.CDS.924

14. Glucose-6-Phosphate Isomerase (PGI), EC 5.3.1.9
   D-Glucose 6-phosphate ⇌ D-Fructose 6-phosphate  (cytosol)

15. pyruvate dehydrogenase (dihydrolipoamide dehydrogenase) (PDHc)
   dihydrolipoamide + NAD+ → H+ + lipoamide + NADH  (cytosol)
   Genes: g.238840.CDS.2774 or g.238840.CDS.2288

16. Phosphoenolpyruvate Carboxykinase (GTP) (PEPCK)
   GTP + Oxaloacetate → CO2 + GDP + Phosphoenolpyruvate  (cytosol)
   Genes: g.238840.CDS.1918

17. Phosphoglucomutase (PGMT), EC 5.4.2.2, 5.4.2.5, 5.4.2.8
   D-Glucose 1-phosphate ⇌ D-Glucose 6-phosphate  (cytosol)
   Genes: g.238840.CDS.212

18. phosphoglucomutase (PGMT2)
   beta D-Glucose 1-phosphate ⇌ beta-D-glucose 6-phosphate  (cytosol)
   Genes: g.238840.CDS.212 or g.238840.CDS.212

19. Pyruvate,phosphate dikinase. (PPDK), EC 2.7.9.1
   ATP + phosphate + pyruvate → AMP + H+ + Phosphoenolpyruvate + Diphosphate  (cytosol)
   Genes: g.238840.CDS.858

Genes: g.238840.CDS.1820, g.238840.CDS.2476, g.238840.CDS.3172, g.238840.CDS.3117, g.238840.CDS.575, g.238840.CDS.75, g.238840.CDS.2447, g.238840.CDS.3065, g.238840.CDS.788, g.238840.CDS.2323, g.238840.CDS.2464, g.238840.CDS.2280, g.238840.CDS.834, g.238840.CDS.2390, g.238840.CDS.1461, g.238840.CDS.1248, g.238840.CDS.924, g.238840.CDS.1152, g.238840.CDS.2394, g.238840.CDS.2774, g.238840.CDS.2288, g.238840.CDS.1918, g.238840.CDS.1602, g.238840.CDS.1801, g.238840.CDS.212, g.238840.CDS.858, g.238840.CDS.594